A KEGG organism pathway
Organism: Bradyrhizobium sp. ORS 285 (Prokaryotes > Bacteria > Alphaproteobacteria > Bradyrhizobium)
Projected from a reference pathway through KEGG orthologs, so not all of it need apply to this organism.

Reaction sequence 1 (genes listed for only part of it):
Step 1: GTP => 2,5-Diamino-6-(5-phospho-D-ribosylamino)pyrimidin-4(3H)-one. GTP + 4 H2O <=> Formate + 2,5-Diamino-6-(5-phospho-D-ribosylamino)pyrimidin-4(3H)-one + 2 Orthophosphate (R00425, EC 3.5.4.25). Catalysed by 3,4-dihydroxy 2-butanone 4-phosphate synthase / GTP cyclohydrolase II: BRAD285_5120.
Step 2: 2,5-Diamino-6-(5-phospho-D-ribosylamino)pyrimidin-4(3H)-one => 5-Amino-6-(5'-phosphoribosylamino)uracil. 2,5-Diamino-6-(5-phospho-D-ribosylamino)pyrimidin-4(3H)-one + H2O <=> 5-Amino-6-(5'-phosphoribosylamino)uracil + Ammonia (R03459, EC 3.5.4.26). Catalysed by diaminohydroxyphosphoribosylaminopyrimidine deaminase / 5-amino-6-(5-phosphoribosylamino)uracil reductase: ribD (BRAD285_4185).
Step 3: 5-Amino-6-(5'-phosphoribosylamino)uracil => 5-Amino-6-(5'-phospho-D-ribitylamino)uracil. 5-Amino-6-(5'-phospho-D-ribitylamino)uracil + NADP+ <=> 5-Amino-6-(5'-phosphoribosylamino)uracil + NADPH + H+ (R03458, EC 1.1.1.193). Catalysed by diaminohydroxyphosphoribosylaminopyrimidine deaminase / 5-amino-6-(5-phosphoribosylamino)uracil reductase: ribD.
Step 4: 5-Amino-6-(5'-phospho-D-ribitylamino)uracil => 5-Amino-6-(1-D-ribitylamino)uracil. Reaction R07280. No gene is listed for this step.
Step 5: New starting compound: D-Ribulose 5-phosphate => L-3,4-Dihydroxybutan-2-one 4-phosphate. D-Ribulose 5-phosphate <=> L-3,4-Dihydroxybutan-2-one 4-phosphate + Formate (R07281, EC 4.1.99.12). Catalysed by 3,4-dihydroxy 2-butanone 4-phosphate synthase / GTP cyclohydrolase II: BRAD285_5120.
Step 6: 5-Amino-6-(1-D-ribitylamino)uracil + L-3,4-Dihydroxybutan-2-one 4-phosphate => 6,7-Dimethyl-8-(D-ribityl)lumazine. 5-Amino-6-(1-D-ribitylamino)uracil + L-3,4-Dihydroxybutan-2-one 4-phosphate <=> 6,7-Dimethyl-8-(D-ribityl)lumazine + 2 H2O + Orthophosphate (R04457, EC 2.5.1.78). Catalysed by 6,7-dimethyl-8-ribityllumazine synthase: ribH (BRAD285_4183), BRAD285_6003.
Step 7: 6,7-Dimethyl-8-(D-ribityl)lumazine => Riboflavin. 2 6,7-Dimethyl-8-(D-ribityl)lumazine <=> Riboflavin + 5-Amino-6-(1-D-ribitylamino)uracil (R00066, EC 2.5.1.9). Catalysed by riboflavin synthase: ribC (BRAD285_4184).
Step 8: Riboflavin => FMN. ATP + Riboflavin <=> ADP + FMN (R00549, EC 2.7.1.26). Catalysed by riboflavin kinase / FMN adenylyltransferase: ribF (BRAD285_6038).
Step 9: FMN => FAD. ATP + FMN <=> Diphosphate + FAD (R00161, EC 2.7.7.2). Catalysed by riboflavin kinase / FMN adenylyltransferase: ribF.

Further reactions:
* Reduced FMN => Dimethylbenzimidazole. Reduced FMN + Oxygen <=> Dimethylbenzimidazole + D-Erythrose 4-phosphate + H2O (R09083, EC 1.13.11.79). Catalysed by 5,6-dimethylbenzimidazole synthase: bluB (BRAD285_2340).

Name of this pathway: Riboflavin metabolism - Bradyrhizobium sp. ORS 285
KEGG pathway bro00740
Class: Metabolism > Metabolism of cofactors and vitamins
